One subsystem of XR_BF (itsamit/BovineGut), a genome-scale metabolic model of an organism or community that the file does not name: 4 reactions and 5 genes.
The model file names no subsystems; reactions are grouped by the subsystem or pathway that their identifiers have in BiGG, VMH, KEGG or MetaCyc, so a group may be only a fragment of its pathway.

1. ATP:glycerol 3-phosphotransferase, EC 2.7.1.30
   ATP + Glycerol ⇌ ADP + H+ + Glycerol-3-phosphate  (c0bf)
   Genes: fig|6666666.1032887.peg.3258

2. Glycerol:NAD+ oxidoreductase, EC 1.1.1.-, 1.1.1.1, 1.1.1.21
   NAD + Glycerol ⇌ NADH + H+ + D-Glyceraldehyde  (c0bf)
   Genes: fig|6666666.1032887.peg.578 or fig|6666666.1032887.peg.3597

3. D-Glyceraldehyde:NAD+ oxidoreductase, EC 1.2.1.3
   H2O + NAD + D-Glyceraldehyde → NADH + 2 H+ + Glycerate  (c0bf)
   Genes: fig|6666666.1032887.peg.4136

4. Digalactosyl-diacylglycerol galactohydrolase, EC 3.2.1.22
   DGDG + H2O ⇌ MGDG + Galactose  (c0bf)
   Genes: fig|6666666.1032887.peg.1023

Genes: fig|6666666.1032887.peg.3258, fig|6666666.1032887.peg.578, fig|6666666.1032887.peg.3597, fig|6666666.1032887.peg.1023, fig|6666666.1032887.peg.4136

Subsystem: Glycerolipid metabolism